One subsystem of 193567.3 (emmamglass/PATHGENN), a genome-scale metabolic model of Streptococcus pyogenes SSI-1: 3 reactions and 2 genes.
The model file names no subsystems; reactions are grouped by the subsystem or pathway that their identifiers have in BiGG, VMH, KEGG or MetaCyc, so a group may be only a fragment of its pathway.
Gene identifiers with a prefix, such as mart:BTR34_17635, appear to be sequence matches in KEGG and can belong to other species.

1. rxn07804, EC 1.-.-.-
   Trinitrotoluene + 2 NADPH + 2 H+ <=> 4-Hydroxylamino-2,6-dinitrotoluene + H2O + 2 NADP  (cytosol)
   Genes: mart:BTR34_17635 or caph:CGC49_06600

2. rxn07807, EC 1.-.-.-
   2 NADH + 2 H+ + Trinitrotoluene <=> H2O + 2 NAD + 4-Hydroxylamino-2,6-dinitrotoluene  (cytosol)
   Genes: mart:BTR34_17635 or caph:CGC49_06600

3. rxn07832, EC 1.-.-.-
   2 NADH + 2 H+ + Trinitrotoluene <=> 2-Hydroxylamino-4,6-dinitrotoluene + H2O + 2 NAD  (cytosol)
   Genes: mart:BTR34_17635 or caph:CGC49_06600

Genes: mart:BTR34_17635, caph:CGC49_06600

Subsystem: Nitrotoluene degradation